Glucosinolate biosynthesis in Shewanella baltica (strain OS185)
Subsystem of Path2Models BMID000000141705, a genome-scale metabolic model of Shewanella baltica (strain OS185). It holds 4 reactions and 4 genes.
The model assigns no subsystems; reactions are grouped by the KEGG pathway of their KEGG reaction, so a group may be only a fragment of its pathway. Arrows are two-way because the pipeline did not curate directions.

- 4-methylthio-2-oxobutanoate + an L-amino acid <-> a 2-oxocarboxylate + L-methionine zwitterion in the intracellular. L-methionine:2-oxo-acid aminotransferase (EC 2.6.1.-, 2.6.1.88), encoded by MetaCyc_GJ99_4159_MONOMER. KEGG R08618.
- 3-methyl-2-oxobutanoate + L-glutamate <-> L-valine zwitterion + 2-oxoglutarate in the intracellular. L-Valine:2-oxoglutarate aminotransferase (EC 2.6.1.42, 2.6.1.6), encoded by Shew185_4027 or Shew185_2136 or Shew185_2476 or MetaCyc_GJ99_4159_MONOMER. KEGG R01214.
- 2-oxoglutarate + L-isoleucine zwitterion <-> (S)-3-methyl-2-oxovalerate + L-glutamate in the intracellular. L-Isoleucine:2-oxoglutarate aminotransferase (EC 2.6.1.42, 2.6.1.67), encoded by Shew185_4027 or Shew185_2476 or MetaCyc_GJ99_4159_MONOMER. KEGG R02199.
- 4-methyl-2-oxopentanoate + L-glutamate <-> L-leucine zwitterion + 2-oxoglutarate in the intracellular. L-Leucine:2-oxoglutarate aminotransferase (EC 2.6.1.42, 2.6.1.6, 2.6.1.67), encoded by Shew185_4027 or Shew185_2476 or MetaCyc_GJ99_4159_MONOMER. KEGG R01090.